AGORA2 Acinetobacter baumannii IS 116: Benzoate degradation
Organism: Acinetobacter baumannii IS 116
11 reactions and 17 genes.

reaction | equation | compartment | EC | gene rule | PMID
2-Oxo-2,5-dihydrofuran-5-acetate delta3-delat2-isomerase | Muconolactone <=> 5-Oxo-4,5-dihydrofuran-2-acetate | cytosol | 5.3.3.4 | ACINIS116_RS22995 | -
3-oxoadipate enol-lactone hydrolase | 5-Oxo-4,5-dihydrofuran-2-acetate + Water => 3-Oxoadipate + proton | cytosol | 3.1.1.24 | ACINIS116_RS21290 or ACINIS116_RS21110 | -
protocatechuate 3,4-dioxygenase | Protocatechuate + O2 => 3-Carboxy-cis,cis-muconate + 2 proton | cytosol | 1.13.11.3 | ACINIS116_RS21130 or ACINIS116_RS21125 | -
2-Carboxy-2,5-dihydro-5-oxofuran-2-acetate lyase (decyclizing) | 2-Carboxy-2,5-dihydro-5-oxofuran-2-acetate <=> 3-Carboxy-cis,cis-muconate + proton | cytosol | 5.5.1.2 | ACINIS116_RS21105 | -
3-oxoadipyl-CoA thiolase | Coenzyme A + 3-Oxoadipyl-CoA => Acetyl-CoA + Succinyl-CoA | cytosol | 2.3.1.174 | - | -
benzoate 1,2-dioxygenase | benzoate + proton + Nicotinamide adenine dinucleotide - reduced + O2 => cis-1,2-dihydroxycyclohexa-3,5-diene-1-carboxylate + Nicotinamide adenine dinucleotide | cytosol | 1.14.12.10 | (ACINIS116_RS21035 or ACINIS116_RS11105) or (ACINIS116_RS21030 or ACINIS116_RS21240 or ACINIS116_RS11100) | -
1,2-dihydrodihydroxybenzoate dehydrogenase | cis-1,2-dihydroxycyclohexa-3,5-diene-1-carboxylate + Nicotinamide adenine dinucleotide => Catechol + Carbon dioxide + proton + Nicotinamide adenine dinucleotide - reduced | cytosol | 1.3.1.25 | ACINIS116_RS21045 | -
catechol 1,2-dioxygenase | Catechol + O2 => cis,cis-Muconate + proton | cytosol | 1.13.11.1 | ACINIS116_RS23000 | -
muconate cycloisomerase | cis,cis-Muconate + proton <=> mucolactone | cytosol | 5.5.1.1 | ACINIS116_RS22990 | -
Benzoate 1,2-dioxygenase, NADP | benzoate + proton + Nicotinamide adenine dinucleotide phosphate - reduced + O2 => cis-1,2-dihydroxycyclohexa-3,5-diene-1-carboxylate + Nicotinamide adenine dinucleotide phosphate | cytosol | 1.14.12.10 | (ACINIS116_RS11105 or ACINIS116_RS21035) or (ACINIS116_RS21030 or ACINIS116_RS21240 or ACINIS116_RS11100) | -
4-carboxymuconolactone decarboxylase | 2-Carboxy-2,5-dihydro-5-oxofuran-2-acetate + proton => 5-Oxo-4,5-dihydrofuran-2-acetate + Carbon dioxide | cytosol | 4.1.1.44 | ACINIS116_RS21120 or ACINIS116_RS21925 or ACINIS116_RS15130 | -